Metabolic pathways - Styela clava (leathery sea squirt) (part 7 of 10)
KEGG pathway sclv01100
Organism: Styela clava (leathery sea squirt) (Eukaryotes > Animals > other Chordates > Tunicates)
Projected from a reference pathway through KEGG orthologs, so not all of it need apply to this organism.

Further reactions
  beta-D-Glucose <=> beta-D-Glucose 6-phosphate. beta-D-Glucose + ADP <=> beta-D-Glucose 6-phosphate + AMP (R09086, EC 2.7.1.147). Catalysed by ADP-dependent glucokinase: 120325918, 120347276.
  alpha-D-Glucose <=> Dextrin. Dextrin + H2O <=> D-Glucose + Dextrin (R01791, EC 3.2.1.3). Catalysed by maltase-glucoamylase: 120327875, 120328284.
  alpha-D-Glucose 6-phosphate <=> alpha-D-Glucose. alpha-D-Glucose 6-phosphate + H2O <=> alpha-D-Glucose + Orthophosphate (R01788, EC 3.1.3.9). Catalysed by glucose-6-phosphatase: 120327110.
  (Man)1 (Ser/Thr)1 <=> (GlcNAc)1 (Man)1 (Ser/Thr)1. UDP-N-acetyl-D-glucosamine + G13027 <=> UDP + G13026 (R07619, EC 2.4.1.-). Catalysed by beta-1,2-N-acetylglucosaminyltransferase: 120337974.
  CTP <=> CMP. CTP + H2O <=> CMP + Diphosphate (R00515, EC 3.6.1.9). Catalysed by ectonucleotide pyrophosphatase/phosphodiesterase family member 1/3: 120333394, 120340932, 120341153, 120341301.
  CMP <=> Cytidine. CMP + H2O <=> Cytidine + Orthophosphate (R00511, EC 3.1.3.5, 3.1.3.91). Catalysed by 5'-nucleotidase: 120327836, 120338722, 120344032; 7-methylguanosine nucleotidase: 120337269.
  Cytidine <=> Uridine. Cytidine + H2O <=> Uridine + Ammonia (R01878, EC 3.5.4.5). Catalysed by cytidine deaminase: 120328481, 120331939.
  Malonate <=> Malonyl-CoA. ATP + Malonate + CoA <=> AMP + Diphosphate + Malonyl-CoA (R12300, EC 6.2.1.76, 6.2.1.-). Catalysed by malonyl-CoA/methylmalonyl-CoA synthetase: 120325763.
  Uracil <=> Pseudouridine 5'-phosphate. Uracil + D-Ribose 5-phosphate <=> Pseudouridine 5'-phosphate + H2O (R01055, EC 4.2.1.70). Catalysed by pseudouridylate synthase / pseudouridine kinase: 120329521.
  CMP <=> Cytidine. ATP + Cytidine <=> ADP + CMP (R00513, EC 2.7.1.48). Catalysed by uridine kinase: 120343926, 120345268.
  CMP <=> Cytidine. UTP + Cytidine <=> UDP + CMP (R00516). Catalysed by uridine kinase: 120343926, 120345268.
  CMP <=> Cytidine. GTP + Cytidine <=> GDP + CMP (R00517, EC 2.7.1.48). Catalysed by uridine kinase: 120343926, 120345268.
  CMP <=> Cytidine. dATP + Cytidine <=> dADP + CMP (R01548). Catalysed by uridine kinase: 120343926, 120345268.
  CMP <=> Cytidine. dGTP + Cytidine <=> dGDP + CMP (R02091). Catalysed by uridine kinase: 120343926, 120345268.
  CMP <=> Cytidine. dCTP + Cytidine <=> dCDP + CMP (R02371). Catalysed by uridine kinase: 120343926, 120345268.
  CMP <=> Cytidine. dUTP + Cytidine <=> dUDP + CMP (R02372). Catalysed by uridine kinase: 120343926, 120345268.
  CDP <=> CMP. ATP + CMP <=> ADP + CDP (R00512, EC 2.7.4.14). Catalysed by UMP-CMP kinase: 120334005, 120336400; UMP-CMP kinase 2, mitochondrial: 120327944.
  dUDP <=> dUMP. ATP + dUMP <=> ADP + dUDP (R02098, EC 2.7.4.9). Catalysed by dTMP kinase: 120332844.
  dUMP <=> dCMP. dCMP + H2O <=> dUMP + Ammonia (R01663, EC 3.5.4.12). Catalysed by dCMP deaminase: 120340581.
  (S)-2,3,4,5-Tetrahydropyridine-2-carboxylate <=> L-Pipecolate. L-Pipecolate + Oxygen <=> (S)-2,3,4,5-Tetrahydropyridine-2-carboxylate + Hydrogen peroxide (R02204, EC 1.5.3.7). Catalysed by sarcosine oxidase / L-pipecolate oxidase: 120326890, 120347425.
  L-Serine <=> D-Serine (R00589, EC 5.1.1.18). Catalysed by serine racemase: 120332843, 120340946, 120341533, 120344426.
  D-Serine <=> Pyruvate. D-Serine <=> Pyruvate + Ammonia (R00221, EC 4.3.1.18). Catalysed by D-serine ammonia-lyase: 120342123.
  L-Serine <=> Dehydroalanine. L-Serine <=> Dehydroalanine + H2O (R00590, EC 4.3.1.17). Catalysed by L-serine/L-threonine ammonia-lyase: 120327216.
  L-Serine <=> L-Cysteine. L-Serine + Hydrogen sulfide <=> L-Cysteine + H2O (R00891, EC 4.2.1.22). Catalysed by cystathionine beta-synthase: 120326886.
  L-Serine <=> 5,10-Methylenetetrahydromethanopterin. L-Serine + 5,6,7,8-Tetrahydromethanopterin <=> 5,10-Methylenetetrahydromethanopterin + Glycine + H2O (R09099, EC 2.1.2.1). Catalysed by glycine hydroxymethyltransferase: 120330976, 120336526, 120342759.
  UDP-N-acetyl-alpha-D-glucosamine <=> Chitin. UDP-N-acetyl-alpha-D-glucosamine + Chitin <=> UDP + Chitin (R02335, EC 2.4.1.16). Catalysed by chitin synthase: 120326294, 120326556, 120326562, 120326564, 120343891, 120345701.
  Chitin <=> N-Acetyl-D-glucosamine. Chitin + H2O <=> N-Acetyl-D-glucosamine + Chitin (R01206, EC 3.2.1.14). Catalysed by chitinase: 120345866, 120345936.
  Chitin <=> Chitobiose. Chitin + H2O <=> Chitobiose + Chitin (R02334, EC 3.2.1.14). Catalysed by chitinase: 120345866, 120345936.
  Chitobiose <=> N-Acetyl-D-glucosamine. Chitobiose + H2O <=> 2 N-Acetyl-D-glucosamine (R00022, EC 3.2.1.52). Catalysed by hexosaminidase: 120326696, 120334008, 120348665.
  Uroporphyrinogen I <=> Coproporphyrinogen I. Uroporphyrinogen I <=> Coproporphyrinogen I + 4 CO2 (R04972, EC 4.1.1.37). Catalysed by uroporphyrinogen decarboxylase: 120347303.
  Heme <=> Cytochrome c. Cytochrome c <=> Apocytochrome c + Heme (R02480, EC 4.4.1.17). Catalysed by cytochrome c heme-lyase: 120334854.
  Heme <=> Heme O. Heme + H2O + trans,trans-Farnesyl diphosphate <=> Heme O + Diphosphate (R07411, EC 2.5.1.141). Catalysed by heme o synthase: 120342797.
  Heme O <=> Heme A. Heme O + H2O + 2 Acceptor <=> Heme A + 2 Reduced acceptor (R07412, EC 1.17.99.9). Catalysed by heme a synthase: 120339617.
  Heme <=> Biliverdin. Heme + 6 Reduced ferredoxin + 3 Oxygen + 6 H+ <=> Biliverdin + Fe2+ + CO + 6 Oxidized ferredoxin + 3 H2O (R11579, EC 1.14.15.20). Catalysed by heme oxygenase (biliverdin-producing, ferredoxin): 120346594.
  L-Proline <=> Hydroxyproline. L-Proline + 2-Oxoglutarate + Oxygen <=> Hydroxyproline + Succinate + CO2 (R01252, EC 1.14.11.2). Catalysed by prolyl 4-hydroxylase: 120335871, 120341239, 120342683, 120343363, 120344074, 120344075, 120344076, 120344077, 120348517.
  Hydroxyproline <=> L-1-Pyrroline-3-hydroxy-5-carboxylate. Hydroxyproline + NAD+ <=> L-1-Pyrroline-3-hydroxy-5-carboxylate + NADH + H+ (R03291, EC 1.5.1.2). Catalysed by pyrroline-5-carboxylate reductase: 120326425, 120326427, 120332553.
  Hydroxyproline <=> L-1-Pyrroline-3-hydroxy-5-carboxylate. Hydroxyproline + NADP+ <=> L-1-Pyrroline-3-hydroxy-5-carboxylate + NADPH + H+ (R03293, EC 1.5.1.2). Catalysed by pyrroline-5-carboxylate reductase: 120326425, 120326427, 120332553.
  Hydroxyproline <=> L-1-Pyrroline-3-hydroxy-5-carboxylate. Hydroxyproline + Quinone <=> L-1-Pyrroline-3-hydroxy-5-carboxylate + Hydroquinone (R03295, EC 1.5.5.3). Catalysed by hydroxyproline dehydrogenase: 120330165.
  alpha-D-Ribose 1-phosphate <=> D-Ribose 5-phosphate (R01057, EC 5.4.2.2, 5.4.2.7). Catalysed by phosphoglucomutase: 120347323; phosphoglucomutase / phosphopentomutase: 120341393.
  UMP <=> UTP. UTP + H2O <=> UMP + Diphosphate (R00662, EC 3.6.1.9). Catalysed by ectonucleotide pyrophosphatase/phosphodiesterase family member 1/3: 120333394, 120340932, 120341153, 120341301.
  UMP <=> Uridine. UMP + H2O <=> Uridine + Orthophosphate (R00963, EC 3.1.3.5). Catalysed by 5'-nucleotidase: 120327836, 120338722, 120344032.
  UMP <=> Uridine. UTP + Uridine <=> UDP + UMP (R00967). Catalysed by uridine kinase: 120343926, 120345268.
  UMP <=> Uridine. GTP + Uridine <=> GDP + UMP (R00968, EC 2.7.1.48). Catalysed by uridine kinase: 120343926, 120345268.
  UMP <=> Uridine. ITP + Uridine <=> IDP + UMP (R00970). Catalysed by uridine kinase: 120343926, 120345268.
  UMP <=> Uridine. dGTP + Uridine <=> dGDP + UMP (R01880). Catalysed by uridine kinase: 120343926, 120345268.
  UMP <=> Uridine. dTTP + Uridine <=> dTDP + UMP (R02097). Catalysed by uridine kinase: 120343926, 120345268.
  UMP <=> Uridine. dCTP + Uridine <=> dCDP + UMP (R02327). Catalysed by uridine kinase: 120343926, 120345268.
  UMP <=> Uridine. dUTP + Uridine <=> dUDP + UMP (R02332). Catalysed by uridine kinase: 120343926, 120345268.
  Riboflavin <=> FMN. FMN + H2O <=> Riboflavin + Orthophosphate (R00548, EC 3.1.3.2). Catalysed by tartrate-resistant acid phosphatase type 5: 120331213; low molecular weight phosphotyrosine protein phosphatase: 120332579, 120341004; lysosomal acid phosphatase: 120346030.
  FAD <=> FMN. FAD + H2O <=> AMP + FMN (R00160, EC 3.6.1.9). Catalysed by ectonucleotide pyrophosphatase/phosphodiesterase family member 1/3: 120333394, 120340932, 120341153, 120341301.
  Thiamin diphosphate <=> Thiamin monophosphate. Thiamin diphosphate + H2O <=> Thiamin monophosphate + Orthophosphate (R00615, EC 3.6.1.15). Catalysed by nucleoside-triphosphatase: 120330152.
  Thiamin diphosphate <=> Thiamin triphosphate. Thiamin diphosphate + ADP <=> Thiamin triphosphate + AMP (R11319, EC 2.7.4.3). Catalysed by adenylate kinase: 120326259, 120335782, 120345558.
  1-Phosphatidyl-D-myo-inositol <=> Inositol 1-phosphate. 1-Phosphatidyl-D-myo-inositol + H2O <=> Inositol 1-phosphate + 1,2-Diacyl-sn-glycerol (R03332, EC 3.1.4.11). Catalysed by phosphatidylinositol phospholipase C, gamma-1: 120340574, 120341030; phosphatidylinositol phospholipase C, delta: 120330113, 120336479; phosphatidylinositol phospholipase C, beta: 120325777, 120336098; phosphatidylinositol phospholipase C, eta: 120327925.
  Inositol 1-phosphate <=> myo-Inositol. Inositol 1-phosphate + H2O <=> myo-Inositol + Orthophosphate (R01185, EC 3.1.3.25). Catalysed by myo-inositol-1(or 4)-monophosphatase: 120337760.
  myo-Inositol <=> 2,4,6/3,5-Pentahydroxycyclohexanone. myo-Inositol + NAD+ <=> 2,4,6/3,5-Pentahydroxycyclohexanone + NADH + H+ (R01183, EC 1.1.1.18). Catalysed by myo-inositol 2-dehydrogenase / D-chiro-inositol 1-dehydrogenase: 120326895, 120328540.
  myo-Inositol + CDP-diacylglycerol <=> 1-Phosphatidyl-D-myo-inositol. CDP-diacylglycerol + myo-Inositol <=> CMP + 1-Phosphatidyl-D-myo-inositol (R01802, EC 2.7.8.11). Catalysed by CDP-diacylglycerol--inositol 3-phosphatidyltransferase: 120327005, 120336340, 120337249, 120338974.
  1-Phosphatidyl-D-myo-inositol <=> 1-Phosphatidyl-1D-myo-inositol 3-phosphate. ATP + 1-Phosphatidyl-D-myo-inositol <=> ADP + 1-Phosphatidyl-1D-myo-inositol 3-phosphate (R03362, EC 2.7.1.137, 2.7.1.154). Catalysed by phosphatidylinositol 3-kinase: 120339466; phosphatidylinositol-4-phosphate 3-kinase: 120333773.
  1-Phosphatidyl-D-myo-inositol <=> 1-Phosphatidyl-1D-myo-inositol 3-phosphate. 1-Phosphatidyl-1D-myo-inositol 3-phosphate + H2O <=> 1-Phosphatidyl-D-myo-inositol + Orthophosphate (R03363, EC 3.1.3.67). Catalysed by phosphatidylinositol-3,4,5-trisphosphate 3-phosphatase and dual-specificity protein phosphatase PTEN: 120346935.
  1-Phosphatidyl-1D-myo-inositol 4-phosphate <=> 1-Phosphatidyl-D-myo-inositol 4,5-bisphosphate. 1-Phosphatidyl-D-myo-inositol 4,5-bisphosphate + H2O <=> 1-Phosphatidyl-1D-myo-inositol 4-phosphate + Orthophosphate (R04404, EC 3.1.3.36). Catalysed by inositol polyphosphate 5-phosphatase INPP5B/F: 120337385, 120337386; inositol polyphosphate 5-phosphatase INPP5E: 120344315; synaptojanin: 120338708, 120340199.
  1-Phosphatidyl-1D-myo-inositol 4-phosphate <=> 1-Phosphatidyl-1D-myo-inositol 3,4-bisphosphate. ATP + 1-Phosphatidyl-1D-myo-inositol 4-phosphate <=> ADP + 1-Phosphatidyl-1D-myo-inositol 3,4-bisphosphate (R05795, EC 2.7.1.154). Catalysed by phosphatidylinositol-4-phosphate 3-kinase: 120333773.
  1-Phosphatidyl-1D-myo-inositol 3,4-bisphosphate <=> 1-Phosphatidyl-1D-myo-inositol 3-phosphate. 1-Phosphatidyl-1D-myo-inositol 3,4-bisphosphate + H2O <=> 1-Phosphatidyl-1D-myo-inositol 3-phosphate + Orthophosphate (R07299, EC 3.1.3.66). Catalysed by inositol polyphosphate-4-phosphatase: 120341656.
  (GlcN)1 (Ino(acyl)-P)1 (Man)3 (EtN)1 (P)1 <=> (GlcN)1 (Ino(acyl)-P)1 (Man)4 (EtN)1 (P)1. Dolichyl phosphate D-mannose + G00149 <=> Dolichyl phosphate + G00140 (R07129, EC 2.4.1.-). Catalysed by GPI mannosyltransferase 4: 120328201.
  (GlcN)1 (Ino(acyl)-P)1 (Man)4 (EtN)1 (P)1 <=> (GlcN)1 (Ino(acyl)-P)1 (Man)4 (EtN)2 (P)2. Phosphatidylethanolamine + G00140 <=> 1,2-Diacyl-sn-glycerol + G00141 (R05923, EC 2.7.-.-). Catalysed by GPI ethanolamine phosphate transferase 3 subunit O: 120345669.
  (GlcN)1 (Ino(acyl)-P)1 (Man)4 (EtN)2 (P)2 <=> (GlcN)1 (Ino(acyl)-P)1 (Man)4 (EtN)3 (P)3. Phosphatidylethanolamine + G00141 <=> 1,2-Diacyl-sn-glycerol + G00151 (R05924, EC 2.7.-.-). Catalysed by ethanolamine phosphate transferase 2 subunit G: 120329462.
  Menaquinone <=> Menaquinol. Menaquinone + H+ + NADH <=> Menaquinol + NAD+ (R02964, EC 1.6.5.2). Catalysed by NAD(P)H dehydrogenase (quinone): 120328274.
  2-Polyprenyl-6-methoxyphenol <=> 2-Polyprenyl-6-methoxy-1,4-benzoquinone. 2-Polyprenyl-6-methoxyphenol + Oxygen <=> 2-Polyprenyl-6-methoxy-1,4-benzoquinone + H2O (R08773, EC 1.14.13.-). Catalysed by 4-hydroxy-3-polyprenylbenzoate 5-hydroxylase / 2-methoxy-6-polyprenylphenol 4-hydroxylase: 120326158.
  2-Polyprenyl-6-methoxy-1,4-benzoquinone <=> 2-Polyprenyl-3-methyl-6-methoxy-1,4-benzoquinone. 2-Polyprenyl-6-methoxy-1,4-benzoquinone + S-Adenosyl-L-methionine <=> 2-Polyprenyl-3-methyl-6-methoxy-1,4-benzoquinone + S-Adenosyl-L-homocysteine (R08774). Catalysed by 2-methoxy-6-polyprenyl-1,4-benzoquinol methylase: 120345797, 120346260.
  2-Polyprenyl-3-methyl-6-methoxy-1,4-benzoquinone <=> 2-Polyprenyl-3-methyl-5-hydroxy-6-methoxy-1,4-benzoquinone. 2-Polyprenyl-3-methyl-6-methoxy-1,4-benzoquinone + Reduced acceptor + Oxygen <=> 2-Polyprenyl-3-methyl-5-hydroxy-6-methoxy-1,4-benzoquinone + Acceptor + H2O (R08775, EC 1.14.13.-). Catalysed by 3-demethoxyubiquinol 3-hydroxylase: 120341378.
  L-Homocysteine <=> L-Methionine. S-Methyl-L-methionine + L-Homocysteine <=> 2 L-Methionine (R11063, EC 2.1.1.10). Catalysed by homocysteine S-methyltransferase: 120345670.
  UDP-glucose <=> D-Glucose 1-phosphate. UDP-glucose + H2O <=> UMP + D-Glucose 1-phosphate (R00287, EC 3.6.1.9). Catalysed by ectonucleotide pyrophosphatase/phosphodiesterase family member 1/3: 120333394, 120340932, 120341153, 120341301.
  Sucrose <=> D-Glucose + D-Fructose. Sucrose + H2O <=> D-Fructose + D-Glucose (R00801, EC 3.2.1.20). Catalysed by alpha-glucosidase: 120339288; maltase-glucoamylase: 120327875, 120328284; lysosomal alpha-glucosidase: 120329290.
  alpha,alpha-Trehalose <=> D-Glucose. alpha,alpha-Trehalose + H2O <=> 2 D-Glucose (R00010, EC 3.2.1.28). Catalysed by alpha,alpha-trehalase: 120326079.
  UDP-glucose <=> alpha,alpha'-Trehalose 6-phosphate. UDP-glucose + alpha-D-Glucose 6-phosphate <=> UDP + alpha,alpha'-Trehalose 6-phosphate (R02737, EC 2.4.1.15). Catalysed by trehalose 6-phosphate synthase/phosphatase: 120338156.
  alpha,alpha'-Trehalose 6-phosphate <=> alpha,alpha-Trehalose. alpha,alpha'-Trehalose 6-phosphate + H2O <=> alpha,alpha-Trehalose + Orthophosphate (R02778, EC 3.1.3.12). Catalysed by trehalose 6-phosphate synthase/phosphatase: 120338156.
  Cellobiose <=> D-Glucose. Cellobiose + H2O <=> 2 D-Glucose (R00306, EC 3.2.1.21). Catalysed by beta-glucosidase: 120326614; beta-glucosidase: 120346201.
  Cellulose <=> Cellodextrin. Cellulose + H2O <=> Cellulose + Cellodextrin (R11307, EC 3.2.1.4). Catalysed by endoglucanase: 120327569, 120328324, 120328443, 120330995, 120330996, 120332119, 120336210, 120336441, 120343563, 120348620.
  Cellodextrin <=> Cellobiose. Cellodextrin + (n-2) H2O <=> (n-2) D-Glucose + Cellobiose (R02887, EC 3.2.1.21). Catalysed by beta-glucosidase: 120326614; beta-glucosidase: 120346201.
  Cellodextrin <=> Cellobiose (R11308, EC 3.2.1.4). Catalysed by endoglucanase: 120327569, 120328324, 120328443, 120330995, 120330996, 120332119, 120336210, 120336441, 120343563, 120348620.
  beta-D-Glucoside <=> D-Glucose. beta-D-Glucoside + H2O <=> D-Glucose + ROH (R03527, EC 3.2.1.21). Catalysed by beta-glucosidase: 120326614; beta-glucosidase: 120346201.
  UDP-glucuronate <=> D-Glucuronate. UDP-glucuronate + H2O <=> UDP + D-Glucuronate (R08615, EC 2.4.1.17). Catalysed by glucuronosyltransferase: 120327972.
  D-Glucuronolactone <=> D-Glucarate. D-Glucuronolactone + NAD+ + 2 H2O <=> D-Glucarate + NADH + H+ (R02957, EC 1.2.1.3). Catalysed by aldehyde dehydrogenase (NAD+): 120328118, 120335476, 120336551, 120338977, 120340207, 120340208, 120342096; aldehyde dehydrogenase family 9 member A1: 120327504; aldehyde dehydrogenase family 7 member A1: 120348317.
  L-Arabitol <=> L-Arabinose. L-Arabitol + NAD+ <=> L-Arabinose + NADH + H+ (R01758, EC 1.1.1.21). Catalysed by aldehyde reductase: 120325739, 120325976, 120325977, 120326036, 120326037, 120326057, 120326999, 120328276, 120331125, 120332453, 120338109, 120338793, 120339657, 120339723, 120340604, 120341271, 120344572.
  L-Arabitol <=> L-Arabinose. L-Arabitol + NADP+ <=> L-Arabinose + NADPH + H+ (R01759, EC 1.1.1.21). Catalysed by aldehyde reductase: 120325739, 120325976, 120325977, 120326036, 120326037, 120326057, 120326999, 120328276, 120331125, 120332453, 120338109, 120338793, 120339657, 120339723, 120340604, 120341271, 120344572.
  (GlcNAc)3 (Man)3 (Asn)1 <=> (GlcNAc)3 (LFuc)1 (Man)3 (Asn)1. GDP-L-fucose + G00014 <=> GDP + G10770 (R09319, EC 2.4.1.68). Catalysed by glycoprotein 6-alpha-L-fucosyltransferase: 120325646, 120326266, 120328219, 120328562, 120336781, 120338266, 120346087, 120346306, 120347451, 120347652.
  (GlcNAc)3 (LFuc)1 (Man)3 (Asn)1 <=> (GlcNAc)3 (LFuc)2 (Man)3. GDP-L-fucose + G10770 <=> GDP + G05477 (R11318, EC 2.4.1.214). Catalysed by glycoprotein 3-alpha-L-fucosyltransferase: 120326461, 120327132, 120332423, 120335441, 120336318, 120343945.
  (GlcNAc)4 (Man)3 (Xyl)1 (Asn)1 <=> (GlcNAc)4 (LFuc)1 (Man)3 (Xyl)1 (Asn)1. GDP-L-fucose + G00179 <=> GDP + G13056 (R09318, EC 2.4.1.214). Catalysed by glycoprotein 3-alpha-L-fucosyltransferase: 120326461, 120327132, 120332423, 120335441, 120336318, 120343945.
  Indole-3-acetaldehyde <=> Indole-3-acetate. Indole-3-acetaldehyde + NAD+ + H2O <=> Indole-3-acetate + NADH + H+ (R02678, EC 1.2.1.3). Catalysed by aldehyde dehydrogenase (NAD+): 120328118, 120335476, 120336551, 120338977, 120340207, 120340208, 120342096; aldehyde dehydrogenase family 9 member A1: 120327504; aldehyde dehydrogenase family 7 member A1: 120348317.
  3,4-Dihydroxyphenylacetaldehyde <=> 3,4-Dihydroxyphenylacetate. 3,4-Dihydroxyphenylacetaldehyde + NAD+ + H2O <=> 3,4-Dihydroxyphenylacetate + NADH + H+ (R03300, EC 1.2.1.5). Catalysed by aldehyde dehydrogenase (NAD(P)+): 120326718.
  3,4-Dihydroxyphenylacetaldehyde <=> 3,4-Dihydroxyphenylacetate. 3,4-Dihydroxyphenylacetaldehyde + NADP+ + H2O <=> 3,4-Dihydroxyphenylacetate + NADPH + H+ (R03302, EC 1.2.1.5). Catalysed by aldehyde dehydrogenase (NAD(P)+): 120326718.
  L-Formylkynurenine <=> Formylanthranilate. L-Formylkynurenine + H2O <=> Formylanthranilate + L-Alanine (R03936, EC 3.7.1.3). Catalysed by kynureninase: 120326257, 120344458.
  Formylanthranilate <=> Anthranilate. Formylanthranilate + H2O <=> Formate + Anthranilate (R00988, EC 3.5.1.9). Catalysed by arylformamidase: 120328651, 120344698.
  Anthranilate <=> L-Kynurenine. L-Kynurenine + H2O <=> Anthranilate + L-Alanine (R00987, EC 3.7.1.3). Catalysed by kynureninase: 120326257, 120344458.
  L-Kynurenine <=> 4-(2-Aminophenyl)-2,4-dioxobutanoate. L-Kynurenine + 2-Oxoglutarate <=> 4-(2-Aminophenyl)-2,4-dioxobutanoate + L-Glutamate (R01956, EC 2.6.1.7). Catalysed by kynurenine---oxoglutarate transaminase / cysteine-S-conjugate beta-lyase / glutamine---phenylpyruvate transaminase: 120345062; kynurenine/2-aminoadipate aminotransferase: 120332527, 120336361.
  3-Hydroxyanthranilate <=> Cinnavalininate. 2 3-Hydroxyanthranilate + 4 Oxygen <=> Cinnavalininate + 2 Superoxide + 2 Hydrogen peroxide + 2 H+ (R02670, EC 1.11.1.6). Catalysed by catalase: 120331413.
  Nicotinate D-ribonucleotide <=> Nicotinate. Nicotinate D-ribonucleotide + Diphosphate + ADP + Orthophosphate <=> Nicotinate + 5-Phospho-alpha-D-ribose 1-diphosphate + ATP + H2O + H+ (R01724, EC 6.3.4.21). Catalysed by nicotinate phosphoribosyltransferase: 120335573.
  Nicotinate D-ribonucleotide <=> Deamino-NAD+. Deamino-NAD+ + H2O <=> AMP + Nicotinate D-ribonucleotide (R03004, EC 3.6.1.22, 3.6.1.9). Catalysed by ectonucleotide pyrophosphatase/phosphodiesterase family member 1/3: 120333394, 120340932, 120341153, 120341301; NAD+ diphosphatase: 120342719.
  Nicotinate D-ribonucleotide <=> Nicotinate D-ribonucleoside. Nicotinate D-ribonucleotide + H2O <=> Nicotinate D-ribonucleoside + Orthophosphate (R03346, EC 3.1.3.5). Catalysed by 5'-nucleotidase: 120327836, 120338722, 120344032.
  Nicotinate D-ribonucleoside <=> Nicotinate. Nicotinate D-ribonucleoside + Orthophosphate <=> Nicotinate + alpha-D-Ribose 1-phosphate + H+ (R02295, EC 2.4.2.1). Catalysed by purine-nucleoside phosphorylase: 120338831.
  Nicotinate D-ribonucleotide <=> Nicotinate D-ribonucleoside. Nicotinate D-ribonucleotide + ADP <=> Nicotinate D-ribonucleoside + ATP (R03347, EC 2.7.1.173). Catalysed by nicotinamide/nicotinate riboside kinase: 120333712.
  NAD+ <=> Nicotinamide. NAD+ + H2O <=> Nicotinamide + ADP-ribose (R00102, EC 3.2.2.6). Catalysed by NAD(+) hydrolase SARM1: 120330298.
  NAD+ <=> NADP+. ATP + NAD+ <=> ADP + NADP+ (R00104, EC 2.7.1.23). Catalysed by NAD+ kinase: 120337281.
  NAD+ <=> Nicotinamide. NAD+ + Histone N6-acetyl-L-lysine + H2O <=> Nicotinamide + Histone-L-lysine + O-Acetyl-ADP-ribose + H+ (R10633, EC 2.3.1.286). Catalysed by NAD-dependent protein deacetylase sirtuin 1: 120347059; NAD-dependent protein deacetylase sirtuin 2: 120342801; NAD-dependent protein deacetylase sirtuin 3: 120347946; NAD-dependent protein deacetylase/lipoamidase sirtuin 4: 120334876; NAD-dependent protein deacetylase sirtuin 5: 120347379; NAD-dependent protein deacetylase sirtuin 6: 120345947; NAD-dependent protein deacetylase sirtuin 7: 120338471.
  NAD+ <=> Nicotinamide. NAD+ + Protein N6-acetyl-L-lysine + H2O <=> Nicotinamide + Protein lysine + O-Acetyl-ADP-ribose + H+ (R10634, EC 2.3.1.286). Catalysed by NAD-dependent protein deacetylase sirtuin 1: 120347059; NAD-dependent protein deacetylase sirtuin 2: 120342801; NAD-dependent protein deacetylase sirtuin 3: 120347946; NAD-dependent protein deacetylase/lipoamidase sirtuin 4: 120334876; NAD-dependent protein deacetylase sirtuin 5: 120347379; NAD-dependent protein deacetylase sirtuin 6: 120345947; NAD-dependent protein deacetylase sirtuin 7: 120338471.
  NAD+ <=> NADP+. NADPH + NAD+ + H+ <=> NADP+ + NADH + H+ (R13176, EC 7.1.1.1). Catalysed by proton-translocating NAD(P)+ transhydrogenase: 120329523.
  dGDP <=> dGTP. dGTP + Pyruvate <=> dGDP + Phosphoenolpyruvate (R01858, EC 2.7.1.40). Catalysed by pyruvate kinase: 120333264.
  dGDP <=> dGMP. ATP + dGMP <=> ADP + dGDP (R02090, EC 2.7.4.8). Catalysed by guanylate kinase: 120341925, 120347688.
  dCDP <=> dCMP. ATP + dCMP <=> ADP + dCDP (R01665, EC 2.7.4.14). Catalysed by UMP-CMP kinase: 120334005, 120336400; UMP-CMP kinase 2, mitochondrial: 120327944.
  Links Enzyme N6-(lipoyl)lysine + 4-Methyl-2-oxopentanoate and [Dihydrolipoyllysine-residue (2-methylpropanoyl)transferase] S-(3-methylbutanoyl)dihydrolipoyllysine. 4-Methyl-2-oxopentanoate + Enzyme N6-(lipoyl)lysine <=> [Dihydrolipoyllysine-residue (2-methylpropanoyl)transferase] S-(3-methylbutanoyl)dihydrolipoyllysine + CO2 (R01702, EC 1.2.4.4). Catalysed by 2-oxoisovalerate dehydrogenase E1 component subunit alpha: 120327089; 2-oxoisovalerate dehydrogenase E1 component subunit beta: 120344987.
  L-Arginine <=> N(omega)-Hydroxyarginine. L-Arginine + Oxygen + NADPH + H+ <=> N(omega)-Hydroxyarginine + NADP+ + H2O (R00558, EC 1.14.13.39). Catalysed by nitric-oxide synthase, brain: 120325991, 120326000.
  N(omega)-Hydroxyarginine <=> Nitric oxide. NADPH + 2 N(omega)-Hydroxyarginine + 2 Oxygen + H+ <=> NADP+ + 2 Nitric oxide + 2 L-Citrulline + 2 H2O (R00111, EC 1.14.13.39). Catalysed by nitric-oxide synthase, brain: 120325991, 120326000.
  4-Guanidinobutanoate <=> 4-Aminobutanoate. L-Arginine + 4-Aminobutanoate <=> L-Ornithine + 4-Guanidinobutanoate (R01989, EC 2.1.4.1). Catalysed by glycine amidinotransferase: 120325895, 120326872, 120336603, 120344467, 120347444.
  4-Aminobutanoate <=> Homocarnosine. Homocarnosine + H2O <=> 4-Aminobutanoate + L-Histidine (R01992, EC 3.4.13.18). Catalysed by cytosolic nonspecific dipeptidase: 120343814, 120343815.
  4-Guanidinobutanoate <=> 4-Aminobutanoate. 4-Guanidinobutanoate + H2O <=> 4-Aminobutanoate + Urea (R01990, EC 3.5.3.7). Catalysed by taurocyamine/4-guanidinobutanoate/3-guanidinopropanoate hydrolase: 120344585, 120347203.
  L-Citrulline <=> L-Arginine. 2 L-Arginine + 4 Oxygen + 3 NADPH + 3 H+ <=> 2 Nitric oxide + 2 L-Citrulline + 3 NADP+ + 4 H2O (R00557, EC 1.14.13.39). Catalysed by nitric-oxide synthase, brain: 120325991, 120326000.
  Pyridoxal phosphate <=> Pyridoxamine phosphate. Pyridoxamine phosphate + H2O + Oxygen <=> Pyridoxal phosphate + Ammonia + Hydrogen peroxide (R00277, EC 1.4.3.5). Catalysed by pyridoxamine 5'-phosphate oxidase: 120336430.
  Pyridoxamine phosphate <=> Pyridoxamine. ATP + Pyridoxamine <=> ADP + Pyridoxamine phosphate (R02493, EC 2.7.1.35). Catalysed by pyridoxine kinase: 120338376, 120344735.
  Pyridoxamine phosphate <=> Pyridoxamine. Pyridoxamine + Orthophosphate <=> Pyridoxamine phosphate + H2O (R02494, EC 3.1.3.74). Catalysed by pyridoxal phosphate phosphatase PHOSPHO2: 120347486.
  D-Gluconic acid <=> D-Glucono-1,5-lactone. D-Glucono-1,5-lactone + H2O <=> D-Gluconic acid (R01519, EC 3.1.1.17). Catalysed by gluconolactonase: 120340668, 120340973.
  D-Glucono-1,5-lactone <=> D-Glucose. D-Glucose + Quinone <=> D-Glucono-1,5-lactone + Hydroquinone (R00305, EC 1.1.5.9). Catalysed by glucose 1-dehydrogenase (FAD, quinone): 120338040.
  O-Phospho-L-serine <=> L-Cysteine. O-Phospho-L-serine + Hydrogen sulfide <=> L-Cysteine + Orthophosphate (R07274, EC 2.5.1.47). Catalysed by cysteine synthase: 120331674.
  Tryptamine <=> Indole-3-acetaldehyde. Tryptamine + H2O + Oxygen <=> Indole-3-acetaldehyde + Ammonia + Hydrogen peroxide (R02173, EC 1.4.3.4). Catalysed by monoamine oxidase: 120328581.
  11beta-Hydroxyandrost-4-ene-3,17-dione <=> Adrenosterone. 11beta-Hydroxyandrost-4-ene-3,17-dione + NADP+ <=> Adrenosterone + NADPH + H+ (R04758, EC 1.1.1.146). Catalysed by corticosteroid 11-beta-dehydrogenase isozyme 1: 120346036.
  Androstenedione <=> 5alpha-Androstane-3,17-dione. 5alpha-Androstane-3,17-dione + NADP+ <=> Androstenedione + NADPH + H+ (R10242, EC 1.3.1.22). Catalysed by 3-oxo-5-alpha-steroid 4-dehydrogenase 1: 120329569; 3-oxo-5-alpha-steroid 4-dehydrogenase 3 / polyprenol reductase: 120341137, 120341138.
  Androsterone <=> Androsterone glucuronide. Androsterone + UDP-glucuronate <=> Androsterone glucuronide + UDP (R02478, EC 2.4.1.17). Catalysed by glucuronosyltransferase: 120327972.
  Estrone <=> Estradiol-17beta. Estradiol-17beta + NAD+ <=> Estrone + NADH + H+ (R02352, EC 1.1.1.62). Catalysed by 17beta-estradiol 17-dehydrogenase / very-long-chain 3-oxoacyl-CoA reductase: 120326152, 120326401, 120334937, 120335716, 120336153, 120336930, 120338950, 120341861, 120342318, 120342921, 120342958, 120343209, 120345861; 17beta-estradiol 17-dehydrogenase / 3alpha(17beta)-hydroxysteroid dehydrogenase (NAD+) / 3-oxoacyl-[acyl-carrier protein] reductase alpha subunit: 120325523, 120330173, 120331276, 120331325, 120331326, 120331804, 120331806, 120331807, 120331808, 120331810, 120332498, 120332646, 120333008, 120333238, 120333367, 120333368, 120333455, 120339379, 120341268, 120341279, 120341286, 120342069, 120342070, 120342071, 120346624, 120347064, 120348271, 120348335; 17beta-estradiol 17-dehydrogenase / 3beta-hydroxysteroid 3-dehydrogenase: 120336480.
  Estradiol-17beta <=> Estriol. Estradiol-17beta + H+ + Oxygen + NADPH <=> Estriol + NADP+ + H2O (R03089, EC 1.14.14.1). Catalysed by cytochrome P450 family 1 subfamily A1: 120337706, 120347324.
  Estriol <=> 16alpha-Hydroxyestrone. Estriol + NAD+ <=> 16alpha-Hydroxyestrone + NADH + H+ (R04681, EC 1.1.1.62). Catalysed by 17beta-estradiol 17-dehydrogenase / very-long-chain 3-oxoacyl-CoA reductase: 120326152, 120326401, 120334937, 120335716, 120336153, 120336930, 120338950, 120341861, 120342318, 120342921, 120342958, 120343209, 120345861; 17beta-estradiol 17-dehydrogenase / 3alpha(17beta)-hydroxysteroid dehydrogenase (NAD+) / 3-oxoacyl-[acyl-carrier protein] reductase alpha subunit: 120325523, 120330173, 120331276, 120331325, 120331326, 120331804, 120331806, 120331807, 120331808, 120331810, 120332498, 120332646, 120333008, 120333238, 120333367, 120333368, 120333455, 120339379, 120341268, 120341279, 120341286, 120342069, 120342070, 120342071, 120346624, 120347064, 120348271, 120348335; 17beta-estradiol 17-dehydrogenase / 3beta-hydroxysteroid 3-dehydrogenase: 120336480.
  Estriol <=> 16alpha-Hydroxyestrone. Estriol + NADP+ <=> 16alpha-Hydroxyestrone + NADPH + H+ (R04682, EC 1.1.1.62). Catalysed by 17beta-estradiol 17-dehydrogenase / very-long-chain 3-oxoacyl-CoA reductase: 120326152, 120326401, 120334937, 120335716, 120336153, 120336930, 120338950, 120341861, 120342318, 120342921, 120342958, 120343209, 120345861; 17beta-estradiol 17-dehydrogenase / 3alpha(17beta)-hydroxysteroid dehydrogenase (NAD+) / 3-oxoacyl-[acyl-carrier protein] reductase alpha subunit: 120325523, 120330173, 120331276, 120331325, 120331326, 120331804, 120331806, 120331807, 120331808, 120331810, 120332498, 120332646, 120333008, 120333238, 120333367, 120333368, 120333455, 120339379, 120341268, 120341279, 120341286, 120342069, 120342070, 120342071, 120346624, 120347064, 120348271, 120348335; 17beta-estradiol 17-dehydrogenase / 3beta-hydroxysteroid 3-dehydrogenase: 120336480.
  Estrone <=> Estradiol-17beta. Estradiol-17beta + NADP+ <=> Estrone + NADPH + H+ (R02353, EC 1.1.1.62). Catalysed by 17beta-estradiol 17-dehydrogenase / very-long-chain 3-oxoacyl-CoA reductase: 120326152, 120326401, 120334937, 120335716, 120336153, 120336930, 120338950, 120341861, 120342318, 120342921, 120342958, 120343209, 120345861; 17beta-estradiol 17-dehydrogenase / 3alpha(17beta)-hydroxysteroid dehydrogenase (NAD+) / 3-oxoacyl-[acyl-carrier protein] reductase alpha subunit: 120325523, 120330173, 120331276, 120331325, 120331326, 120331804, 120331806, 120331807, 120331808, 120331810, 120332498, 120332646, 120333008, 120333238, 120333367, 120333368, 120333455, 120339379, 120341268, 120341279, 120341286, 120342069, 120342070, 120342071, 120346624, 120347064, 120348271, 120348335; 17beta-estradiol 17-dehydrogenase / 3beta-hydroxysteroid 3-dehydrogenase: 120336480.
  Estrone <=> 16alpha-Hydroxyestrone. Estrone + H+ + Oxygen + NADPH <=> 16alpha-Hydroxyestrone + NADP+ + H2O (R02356, EC 1.14.14.1). Catalysed by cytochrome P450 family 3 subfamily A: 120332300, 120332302, 120332303, 120332304, 120332305, 120332318, 120332320, 120332321, 120340954, 120344192, 120344193, 120344194, 120344200, 120344219, 120344234, 120344872, 120344967, 120347406, 120347618.
  Thymidine <=> dTMP. ATP + Thymidine <=> ADP + dTMP (R01567, EC 2.7.1.21). Catalysed by thymidine kinase: 120342857.
  dTTP <=> dTMP. dTTP + H2O <=> dTMP + Diphosphate (R11323, EC 3.6.1.9). Catalysed by ectonucleotide pyrophosphatase/phosphodiesterase family member 1/3: 120333394, 120340932, 120341153, 120341301.
  Thymidine <=> dTMP. dTMP + H2O <=> Thymidine + Orthophosphate (R01569, EC 3.1.3.5, 3.1.3.89). Catalysed by 5'-nucleotidase: 120327836, 120338722, 120344032; 5'-deoxynucleotidase: 120340100.
  (GalNAc)1 (GlcNAc)1 (Ser/Thr)1 <=> (Gal)1 (GalNAc)1 (GlcNAc)1 (Ser/Thr)1. UDP-D-galactose + G00031 <=> UDP + G00032 (R07628, EC 2.4.1.-). Catalysed by beta-1,4-galactosyltransferase 5: 120332144.
  Biotin <=> Biotinyl-5'-AMP. ATP + Biotin <=> Diphosphate + Biotinyl-5'-AMP (R01074, EC 6.3.4.10, 6.3.4.11, 6.3.4.15, 6.3.4.9). Catalysed by biotin---protein ligase: 120336784.
  Biotinyl-5'-AMP <=> Holo-[carboxylase]. Biotinyl-5'-AMP + Apo-[carboxylase] <=> AMP + Holo-[carboxylase] (R05145, EC 6.3.4.10, 6.3.4.11, 6.3.4.15, 6.3.4.9). Catalysed by biotin---protein ligase: 120336784.
  HCO3- <=> CO2. HCO3- + H+ <=> CO2 + H2O (R10092, EC 4.2.1.1). Catalysed by carbonic anhydrase: 120329067, 120338184; carbonic anhydrase 2: 120330673; carbonic anhydrase 4: 120343427.
  Starch <=> alpha-D-Glucose. Starch + H2O <=> D-Glucose + Starch (R01790, EC 3.2.1.3). Catalysed by maltase-glucoamylase: 120327875, 120328284.
